A KEGG organism pathway
Organism: Acinetobacter baumannii 1656-2 (Prokaryotes > Bacteria > other Gammaproteobacteria > Acinetobacter)
Genes are placed on KEGG's reference pathway by orthology. The organism may not use every step.

[Reaction sequence 1]
Step 1: Nitrate <=> Nitrite. Nitrite + Acceptor + H2O <=> Nitrate + Reduced acceptor (R00798, EC 1.7.99.-). Catalysed by assimilatory nitrate reductase catalytic subunit: ABK1_2593.
Step 2: Nitrite => Ammonia. Ammonia + 3 NAD+ + 2 H2O <=> Nitrite + 3 NADH + 3 H+ (R00787, EC 1.7.1.15, 1.7.1.4). Catalysed by nitrite reductase (NADH) large subunit: ABK1_2595; nitrite reductase [NAD(P)H] large subunit: ABK1_2594. Alternatively: Ammonia + 3 NADP+ + 2 H2O <=> Nitrite + 3 NADPH + 3 H+ (R00789, EC 1.7.1.4). Catalysed by nitrite reductase [NAD(P)H] large subunit: ABK1_2594.

[Further reactions]
Ammonia => L-Glutamine. ATP + L-Glutamate + Ammonia <=> ADP + Orthophosphate + L-Glutamine (R00253, EC 6.3.1.2). Catalysed by glutamine synthetase: ABK1_1574.
L-Glutamate <=> Ammonia. L-Glutamate + NAD+ + H2O <=> 2-Oxoglutarate + Ammonia + NADH + H+ (R00243, EC 1.4.1.3). Catalysed by glutamate dehydrogenase (NAD(P)+): ABK1_3383.
L-Glutamate <=> Ammonia. L-Glutamate + NADP+ + H2O <=> 2-Oxoglutarate + Ammonia + NADPH + H+ (R00248, EC 1.4.1.13, 1.4.1.3, 1.4.1.4). Catalysed by glutamate dehydrogenase (NAD(P)+): ABK1_3383; glutamate dehydrogenase (NADP+): ABK1_1013; glutamate synthase (NADPH) large chain: ABK1_3437; glutamate synthase (NADPH) small chain: ABK1_3436.
L-Glutamine => L-Glutamate. 2 L-Glutamate + NADP+ <=> L-Glutamine + 2-Oxoglutarate + NADPH + H+ (R00114, EC 1.4.1.13). Catalysed by glutamate synthase (NADPH) large chain: ABK1_3437; glutamate synthase (NADPH) small chain: ABK1_3436.
CO2 => HCO3-. HCO3- + H+ <=> CO2 + H2O (R10092, EC 4.2.1.1). Catalysed by carbonic anhydrase: ABK1_3473, ABK1_0970.
2-Nitropropane => Nitrite. Ethylnitronate + Oxygen + Reduced FMN <=> Acetaldehyde + Nitrite + FMN + H2O (R00025, EC 1.13.12.16). Catalysed by nitronate monooxygenase: ABK1_2823.

[Other genes on the map]
ABK1_1160: Putative nitrate transporter transmembrane protein [K02575]

Name of this pathway: Nitrogen metabolism - Acinetobacter baumannii 1656-2
KEGG pathway abx00910
Class: Metabolism > Energy metabolism
